Carbapenem biosynthesis - Asticcacaulis sp. DW145
KEGG pathway astd00332
Organism: Asticcacaulis sp. DW145 (Prokaryotes > Bacteria > Alphaproteobacteria > Asticcacaulis)
Projected from a reference pathway through KEGG orthologs, so not all of it need apply to this organism.
Only part of this genome's gene assignments is listed here.
Class: Metabolism > Biosynthesis of other secondary metabolites

Reactions:
L-Glutamate => L-Glutamyl 5-phosphate. ATP + L-Glutamate <=> ADP + L-Glutamyl 5-phosphate (R00239, EC 2.7.2.11). Catalysed by glutamate 5-kinase: ATDW_21680.
L-Glutamyl 5-phosphate => L-Glutamate 5-semialdehyde. L-Glutamate 5-semialdehyde + Orthophosphate + NADP+ <=> L-Glutamyl 5-phosphate + NADPH + H+ (R03313, EC 1.2.1.41). Catalysed by glutamate-5-semialdehyde dehydrogenase: ATDW_21670.
